The Consensus Genome-Scale Metabolic Model of Yeast (hongzhonglu/digital_cell_course): Glycine, serine and threonine metabolism
Organism: Saccharomyces cerevisiae S288C
32 reactions and 22 genes.

1. aspartate kinase (r_0215), EC 2.7.2.4
   ATP + L-aspartate -> 4-phospho-L-aspartate + ADP  (cytoplasm)
   Genes: HOM3 [YER052C]
   Evidence: PMID 9315655

2. aspartate-semialdehyde dehydrogenase (r_0219), EC 1.2.1.11
   4-phospho-L-aspartate + H+ + NADPH -> L-aspartate 4-semialdehyde + NADP(+) + phosphate  (cytoplasm)
   Genes: HOM2 [YDR158W]
   Evidence: PMID 2570346

3. homoserine dehydrogenase (NADH) (r_0546), EC 1.1.1.3
   H+ + L-aspartate 4-semialdehyde + NADH -> L-homoserine + NAD  (cytoplasm)
   Genes: HOM6 [YJR139C]
   Evidence: PMID 8500624, 11341914

4. homoserine kinase (r_0548), EC 2.7.1.39
   ATP + L-homoserine -> ADP + H+ + O-phospho-L-homoserine  (cytoplasm)
   Genes: THR1 [YHR025W]
   Evidence: PMID 8973190

5. threonine synthase (r_1041), EC 4.2.3.1
   H2O + O-phospho-L-homoserine -> L-threonine + phosphate  (cytoplasm)
   Genes: THR4 [YCR053W]
   Evidence: PMID 8082795

6. L-threonine deaminase (r_0692), EC 4.3.1.17, 4.3.1.19
   L-threonine -> 2-oxobutanoate + ammonium  (cytoplasm)
   Genes: CHA1 [YCL064C]
   Evidence: PMID 1628804

7. threonine aldolase (r_1040), EC 4.1.2.48
   L-threonine -> acetaldehyde + L-glycine  (cytoplasm)
   Genes: GLY1 [YEL046C]
   Evidence: PMID 9151955

8. glycine hydroxymethyltransferase (r_0502), EC 2.1.2.1
   L-serine + THF <-> 5,10-methylenetetrahydrofolate + H2O + L-glycine  (cytoplasm)
   Genes: SHM2 [YLR058C]
   Evidence: PMID 8852837
   Note: alternative MetaNetX ID MNXR124474 (PR #220)

9. homoserine dehydrogenase (NADP) (r_0547), EC 1.1.1.3
   H+ + L-aspartate 4-semialdehyde + NADPH -> L-homoserine + NADP(+)  (cytoplasm)
   Genes: HOM6 [YJR139C]
   Evidence: PMID 8500624

10. L-allo-threonine dehydrogenase (r_0676), EC 1.1.1.381
   L-allothreonine + NADP(+) <-> H+ + L-2-amino-3-oxobutanoate + NADPH  (cytoplasm)
   Genes: ORA1 [YMR226C]
   Evidence: PMID 12535615

11. glycine C-acetyltransferase (r_0500)
   CoA + L-2-amino-3-oxobutanoate -> acetyl-CoA + L-glycine  (cytoplasm)
   Evidence: PMID 3086094

12. L-2-amino-3-oxobutanoate decarboxylation (spontaneous) (r_1872)
   H+ + L-2-amino-3-oxobutanoate -> aminoacetone + CO2  (cytoplasm)

13. Aminoacetone:oxygen oxidoreductase(deaminating)(flavin-containing) (r_0200)
   aminoacetone + H2O + oxygen -> ammonium + hydrogen peroxide + methylglyoxal  (cytoplasm)
   Evidence: PMID 3086094

14. L-serine dehydrogenase (r_0690), EC 1.1.1.381
   L-serine + NADP(+) -> H+ + L-alpha-formylglycine + NADPH  (cytoplasm)
   Genes: ORA1 [YMR226C]
   Evidence: PMID 12535615

15. glycine hydroxymethyltransferase (r_0503), EC 2.1.2.1
   L-serine + THF <-> 5,10-methylenetetrahydrofolate + H2O + L-glycine  (mitochondrion)
   Genes: SHM1 [YBR263W]
   Evidence: PMID 22672422, 8852837
   Note: alternative MetaNetX ID MNXR124474 (PR #220)

16. glycine cleavage system (r_0501), EC 1.4.4.2, 1.8.1.4, 2.1.2.10
   L-glycine + NAD + THF -> 5,10-methylenetetrahydrofolate + ammonium + CO2 + NADH  (mitochondrion)
   Genes: GCV3 [YAL044C] and GCV1 [YDR019C] and LPD1 [YFL018C] and GCV2 [YMR189W]

17. glycine-cleavage complex (lipoamide) (r_0504), EC 1.4.4.2, 1.8.1.4, 2.1.2.10
   H+ + L-glycine + lipoamide -> CO2 + S(8)-aminomethyldihydrolipoamide  (mitochondrion)
   Genes: GCV3 [YAL044C] and GCV1 [YDR019C] and LPD1 [YFL018C] and GCV2 [YMR189W]

18. glycine-cleavage system (lipoamide) (r_0509), EC 1.4.4.2, 1.8.1.4, 2.1.2.10
   S(8)-aminomethyldihydrolipoamide + THF -> 5,10-methylenetetrahydrofolate + ammonium + dihydrolipoamide  (mitochondrion)
   Genes: GCV3 [YAL044C] and GCV1 [YDR019C] and LPD1 [YFL018C] and GCV2 [YMR189W]

19. glycine-cleavage complex (lipoamide) (r_0505), EC 1.2.4.2, 1.4.4.2, 1.8.1.4, 2.1.2.10, 2.3.1.61
   dihydrolipoamide + NAD -> H+ + lipoamide + NADH  (mitochondrion)
   Genes: (GCV3 [YAL044C] and GCV1 [YDR019C] and LPD1 [YFL018C] and GCV2 [YMR189W]) or (KGD2 [YDR148C] and LPD1 [YFL018C] and KGD1 [YIL125W])

20. glycine-cleavage complex (lipoylprotein) (r_0506), EC 1.4.4.2, 1.8.1.4, 2.1.2.10
   L-glycine + lipoylprotein -> CO2 + S(8)-aminomethyldihydrolipoylprotein  (mitochondrion)
   Genes: GCV3 [YAL044C] and GCV1 [YDR019C] and LPD1 [YFL018C] and GCV2 [YMR189W]
   Note: model.S(606,395) curated (PR #222)

21. glycine-cleavage complex (lipoylprotein) (r_0507), EC 1.4.4.2, 1.8.1.4, 2.1.2.10
   H+ + S(8)-aminomethyldihydrolipoylprotein + THF -> 5,10-methylenetetrahydrofolate + ammonium + dihydrolipoylprotein  (mitochondrion)
   Genes: GCV3 [YAL044C] and GCV1 [YDR019C] and LPD1 [YFL018C] and GCV2 [YMR189W]
   Note: MetaNetX ID curated (PR #220) | KEGG ID curated (PR #220) | model.S(606,396) curated (PR #222)

22. glycine-cleavage complex (lipoylprotein) (r_0508), EC 1.4.4.2, 1.8.1.4, 2.1.2.10
   dihydrolipoylprotein + NAD -> H+ + lipoylprotein + NADH  (mitochondrion)
   Genes: GCV3 [YAL044C] and GCV1 [YDR019C] and LPD1 [YFL018C] and GCV2 [YMR189W]

23. L-allo-threonine aldolase (r_0675), EC 4.1.2.48
   L-allothreonine -> acetaldehyde + L-glycine  (cytoplasm)
   Genes: GLY1 [YEL046C]
   Evidence: PMID 9151955

24. L-threonine deaminase (r_0693), EC 4.3.1.19
   L-threonine -> 2-oxobutanoate + ammonium  (mitochondrion)
   Genes: ILV1 [YER086W]
   Evidence: PMID 3289762

25. phosphoglycerate dehydrogenase (r_0891), EC 1.1.1.399, 1.1.1.95
   3-phosphonato-D-glycerate(3-) + NAD -> 3-phospho-hydroxypyruvate + H+ + NADH  (cytoplasm)
   Genes: SER3 [YER081W] or SER33 [YIL074C]
   Evidence: PMID 12525494

26. phosphoserine transaminase (r_0918), EC 2.6.1.52
   3-phospho-hydroxypyruvate + L-glutamate -> 2-oxoglutarate + 3-phospho-serine  (cytoplasm)
   Genes: SER1 [YOR184W]
   Evidence: PMID 8017107

27. phosphoglycerate dehydrogenase (r_4570), EC 1.1.1.95
   NAD + 2-hydroxyglutarate <-> 2-oxoglutarate + H+ + NADH  (cytoplasm)
   Genes: SER33 [YIL074C] or SER3 [YER081W]
   Note: metabolites observed in metabolomics data (PR #156)

28. phosphoserine phosphatase (L-serine) (r_0917), EC 3.1.3.3
   3-phospho-serine + H2O -> L-serine + phosphate  (cytoplasm)
   Genes: SER2 [YGR208W]
   Evidence: PMID 1326413

29. cystathionine beta-synthase (r_0309), EC 4.2.1.22
   L-homocysteine + L-serine -> H2O + L-cystathionine  (cytoplasm)
   Genes: CYS4 [YGR155W]
   Evidence: PMID 10766767

30. L-serine deaminase (r_0689), EC 4.3.1.17, 4.3.1.19
   L-serine -> ammonium + pyruvate  (cytoplasm)
   Genes: CHA1 [YCL064C]
   Evidence: PMID 2194168

31. acid phosphatase / phosphotransferase (r_4344), EC 3.1.3.-
   H2O + O-phospho-L-threonine -> L-threonine + phosphate  (cytoplasm)
   Note: added after the Biolog update (PR #149); rhea:30579;O-phospho-L-threonine_P Source

32. D-O-Phosphoserine phosphohydrolase (r_4407), EC 3.1.3.3
   H2O + O-phosphonatooxy-D-serine(2-) <-> phosphate + D-Serine  (cytoplasm)
   Note: added after the Biolog update (PR #149); rhea:24873;O-phosphonatooxy-D-serine(2-)_P Source